One subsystem of AGORA2 Lactobacillus acidophilus NCFM, a genome-scale metabolic model of Lactobacillus acidophilus NCFM, version 2.01: 90 reactions and 15 genes.
Reactions are grouped by the subsystem they have in other AGORA2 strains.

1. 14-methyl-hexa-decanoyl-ACP[acyl-carrier-protein] transferase, EC 2.3.1.180
   14-methyl-hexa-decanoyl-ACP + CoA <-> acyl carrier protein + fa12coa,Anteiso-C17:0 CoA Anteisoheptadecanoyl-CoA  (cytoplasm)

2. 2-methylbutanoyl-CoA[acyl-carrier-protein] transferase, EC 2.3.1.180
   2-methylbutanoyl-CoA(4-) + acyl carrier protein <-> 2-methylbutanoyl-ACP,2-methylbutyryl-ACP + CoA  (cytoplasm)

3. 15-methyl-hexa-decanoyl-ACP[acyl-carrier-protein] transferase, EC 2.3.1.180
   15-methyl-hexa-decanoyl-ACP + CoA <-> acyl carrier protein + fa11coa, Iso-C17:0 CoA Isoheptadecanoyl-CoA  (cytoplasm)

4. 3-methylbutanoyl-CoA[acyl-carrier-protein] transferase, EC 2.3.1.180
   acyl carrier protein + Isovaleryl-CoA <-> 3-methylbutanoyl-ACP,isovaleryl-ACP + CoA  (cytoplasm)

5. isoheptadecanoyl-1-acylglycerol-3-phosphate O-acyltransferase, EC 2.3.1.51
   1-isoheptadecanoyl-sn-glycerol 3-phosphate (15-methyl-hexadecanoyl, iso-C17) + fa11coa, Iso-C17:0 CoA Isoheptadecanoyl-CoA -> CoA + 1,2-diisoheptadecanoyl-sn-glycerol 3-phosphate (15-methyl-hexadecanoyl, iso-C17)  (cytoplasm)
   Genes: 272621.20.peg.1225

6. isoheptadecanoyl-phosphatidate cytidylyltransferase, EC 2.7.7.41
   CTP + H+ + 1,2-diisoheptadecanoyl-sn-glycerol 3-phosphate (15-methyl-hexadecanoyl, iso-C17) -> CDP-1,2-diisoheptadecanoylglycerol (15-methyl-hexadecanoyl, iso-C17) + Diphosphate  (cytoplasm)
   Genes: 272621.20.peg.1218

7. isoheptadecanoyl-CDPdiacylglycerolsn-glycerol-3-phosphate 3-phosphatidyltransferase, EC 2.7.8.5
   CDP-1,2-diisoheptadecanoylglycerol (15-methyl-hexadecanoyl, iso-C17) + Glycerol 3-phosphate -> CMP + H+ + Phosphatidylglycerophosphate (15-methyl-hexadecanoyl, iso-C17)  (cytoplasm)
   Genes: 272621.20.peg.645

8. isoheptadecanoyl-Phosphatidylglycerophosphate phosphohydrolase, EC 3.1.3.27
   H2O + Phosphatidylglycerophosphate (15-methyl-hexadecanoyl, iso-C17) -> Phosphatidylglycerol (15-methyl-hexadecanoyl, iso-C17) + phosphate  (cytoplasm)

9. isoheptadecanoyl-cardiolipin synthase, EC 2.7.8.-
   2 Phosphatidylglycerol (15-methyl-hexadecanoyl, iso-C17) <-> cardiolipin (15-methyl-hexadecanoyl, iso-C17) + Glycerol  (cytoplasm)
   Genes: 272621.20.peg.1190 or 272621.20.peg.116

10. myristoyl-cardiolipin synthase, EC 2.7.8.-
   2 Phosphatidylglycerol (ditetradecanoyl, n-C14:0) <-> cardiolipin (tetratetradecanoyl, n-C14:0) + Glycerol  (cytoplasm)
   Genes: 272621.20.peg.1190 or 272621.20.peg.116

11. palmitoyl-cardiolipin synthase, EC 2.7.8.-
   2 Phosphatidylglycerol (dihexadecanoyl, n-C16:0) <-> cardiolipin (tetrahexadecanoyl, n-C16:0) + Glycerol  (cytoplasm)
   Genes: 272621.20.peg.1190 or 272621.20.peg.116

12. stearoyl-cardiolipin synthase, EC 2.7.8.-
   2 Phosphatidylglycerol (dioctadecanoyl, n-C18:0) <-> cardiolipin (tetraoctadecanoyl, n-C18:0) + Glycerol  (cytoplasm)
   Genes: 272621.20.peg.1190 or 272621.20.peg.116

13. anteisopentadecanoyl-cardiolipin synthase, EC 2.7.8.-
   2 Phosphatidylglycerol (12-methyl-tetradecanoyl, anteiso-C15) <-> cardiolipin (12-methyl-tetradecanoyl, anteiso-C15) + Glycerol  (cytoplasm)
   Genes: 272621.20.peg.1190 or 272621.20.peg.116

14. anteisoheptadecanoyl-cardiolipin synthase, EC 2.7.8.-
   2 Phosphatidylglycerol (14-methyl-hexadecanoyl, anteiso-C17) <-> cardiolipin (14-methyl-hexadecanoyl, anteiso-C17) + Glycerol  (cytoplasm)
   Genes: 272621.20.peg.1190 or 272621.20.peg.116

15. isotetradecanoyl-cardiolipin synthase, EC 2.7.8.-
   2 Phosphatidylglycerol (12-methyltridecanoyl, iso-C14) <-> cardiolipin (12-methyl-tridecanoyl, iso-C14) + Glycerol  (cytoplasm)
   Genes: 272621.20.peg.1190 or 272621.20.peg.116

16. isopentadecanoyl-cardiolipin synthase, EC 2.7.8.-
   2 Phosphatidylglycerol (13-methyltetradecanoyl, iso-C15) <-> cardiolipin (13-methyl-tetradecanoyl, iso-C15) + Glycerol  (cytoplasm)
   Genes: 272621.20.peg.1190 or 272621.20.peg.116

17. isohexadecanoyl-cardiolipin synthase, EC 2.7.8.-
   2 Phosphatidylglycerol (14-methylpentadecanoyl, iso-C16) <-> cardiolipin (14-methyl-pentadecanoyl, iso-C16) + Glycerol  (cytoplasm)
   Genes: 272621.20.peg.1190 or 272621.20.peg.116

18. Glycerol Kinase, EC 2.7.1.30
   ATP + Glycerol -> ADP + Glycerol 3-phosphate + H+  (cytoplasm)
   Genes: 272621.20.peg.1811

19. glycerol-3-phosphate acyltransferase (C12:0), EC 2.3.1.15
   Dodecanoyl-ACP (n-C12:0ACP) + Glycerol 3-phosphate -> 1-acyl-sn-glycerol 3-phosphate(2-) + acyl carrier protein  (cytoplasm)
   Genes: 272621.20.peg.1084 and 272621.20.peg.1258

20. 1-tetradecanoyl-sn-glycerol 3-phosphate O-acyltransferase (n-C12:0), EC 2.3.1.51
   1-acyl-sn-glycerol 3-phosphate(2-) + Dodecanoyl-ACP (n-C12:0ACP) -> acyl carrier protein + 1,2-didodecanoyl-sn-glycerol 3-phosphate  (cytoplasm)
   Genes: 272621.20.peg.1225

21. CDP-diacylglycerol synthetase (n-C12:0), EC 2.7.7.41
   CTP + H+ + 1,2-didodecanoyl-sn-glycerol 3-phosphate -> CDP-1,2-didodecanoylglycerol + Diphosphate  (cytoplasm)
   Genes: 272621.20.peg.1218

22. Phosphatidylglycerol synthase (n-C12:0), EC 2.7.8.5
   CDP-1,2-didodecanoylglycerol + Glycerol 3-phosphate -> CMP + H+ + Phosphatidylglycerophosphate (didodecanoyl, n-C12:0)  (cytoplasm)
   Genes: 272621.20.peg.645

23. glycerol-3-phosphate acyltransferase (C14:0), EC 2.3.1.15
   Glycerol 3-phosphate + Myristoyl-ACP (n-C14:0ACP) -> 1-tetradecanoyl-sn-glycerol 3-phosphate + acyl carrier protein  (cytoplasm)
   Genes: 272621.20.peg.1084 and 272621.20.peg.1258

24. myristoyl-1-acylglycerol-3-phosphate O-acyltransferase, EC 2.3.1.51
   1-tetradecanoyl-sn-glycerol 3-phosphate + Tetradecanoyl-CoA (n-C14:0CoA) -> CoA + 1,2-ditetradecanoyl-sn-glycerol 3-phosphate  (cytoplasm)
   Genes: 272621.20.peg.1225

25. CDP-diacylglycerol synthetase (n-C14:0), EC 2.7.7.41
   CTP + H+ + 1,2-ditetradecanoyl-sn-glycerol 3-phosphate -> CDP-1,2-ditetradecanoylglycerol + Diphosphate  (cytoplasm)
   Genes: 272621.20.peg.1218

26. Phosphatidylglycerol synthase (n-C14:0), EC 2.7.8.5
   CDP-1,2-ditetradecanoylglycerol + Glycerol 3-phosphate -> CMP + H+ + Phosphatidylglycerophosphate (ditetradecanoyl, n-C14:0)  (cytoplasm)
   Genes: 272621.20.peg.645

27. 1-tetradecanoyl-sn-glycerol 3-phosphate O-acyltransferase (n-C14:0), EC 2.3.1.51
   1-tetradecanoyl-sn-glycerol 3-phosphate + Myristoyl-ACP (n-C14:0ACP) -> acyl carrier protein + 1,2-ditetradecanoyl-sn-glycerol 3-phosphate  (cytoplasm)
   Genes: 272621.20.peg.1225

28. glycerol-3-phosphate acyltransferase (C14:1), EC 2.3.1.15
   Glycerol 3-phosphate + cis-tetradec-7-enoyl-[acyl-carrier protein] (n-C14:1) -> 1-tetradec-7-enoyl-sn-glycerol 3-phosphate + acyl carrier protein  (cytoplasm)
   Genes: 272621.20.peg.1084 and 272621.20.peg.1258

29. 1-tetradec-7-enoyl-sn-glycerol 3-phosphate O-acyltransferase (n-C14:1), EC 2.3.1.51
   1-tetradec-7-enoyl-sn-glycerol 3-phosphate + cis-tetradec-7-enoyl-[acyl-carrier protein] (n-C14:1) -> acyl carrier protein + 1,2-ditetradec-7-enoyl-sn-glycerol 3-phosphate  (cytoplasm)
   Genes: 272621.20.peg.1225

30. CDP-diacylglycerol synthetase (n-C14:1), EC 2.7.7.41
   CTP + H+ + 1,2-ditetradec-7-enoyl-sn-glycerol 3-phosphate -> CDP-1,2-ditetradec-7-enoylglycerol + Diphosphate  (cytoplasm)
   Genes: 272621.20.peg.1218

31. Phosphatidylglycerol synthase (n-C14:1), EC 2.7.8.5
   CDP-1,2-ditetradec-7-enoylglycerol + Glycerol 3-phosphate -> CMP + H+ + Phosphatidylglycerophosphate (ditetradec-7-enoyl, n-C14:1)  (cytoplasm)
   Genes: 272621.20.peg.645

32. glycerol-3-phosphate acyltransferase (C16:0), EC 2.3.1.15
   Glycerol 3-phosphate + Palmitoyl-ACP (n-C16:0ACP) -> 1-hexadecanoyl-sn-glycerol 3-phosphate + acyl carrier protein  (cytoplasm)
   Genes: 272621.20.peg.1084 and 272621.20.peg.1258

33. palmitoyl-1-acylglycerol-3-phosphate O-acyltransferase, EC 2.3.1.51
   1-hexadecanoyl-sn-glycerol 3-phosphate + Palmitoyl-CoA (n-C16:0CoA) -> CoA + 1,2-dihexadecanoyl-sn-glycerol 3-phosphate  (cytoplasm)
   Genes: 272621.20.peg.1225

34. CDP-diacylglycerol synthetase (n-C16:0), EC 2.7.7.41
   CTP + H+ + 1,2-dihexadecanoyl-sn-glycerol 3-phosphate -> CDP-1,2-dihexadecanoylglycerol + Diphosphate  (cytoplasm)
   Genes: 272621.20.peg.1218

35. Phosphatidylglycerol synthase (n-C16:0), EC 2.7.8.5
   CDP-1,2-dihexadecanoylglycerol + Glycerol 3-phosphate -> CMP + H+ + Phosphatidylglycerophosphate (dihexadecanoyl, n-C16:0)  (cytoplasm)
   Genes: 272621.20.peg.645

36. 1-hexadecanoyl-sn-glycerol 3-phosphate O-acyltransferase (n-C16:0), EC 2.3.1.51
   1-hexadecanoyl-sn-glycerol 3-phosphate + Palmitoyl-ACP (n-C16:0ACP) -> acyl carrier protein + 1,2-dihexadecanoyl-sn-glycerol 3-phosphate  (cytoplasm)
   Genes: 272621.20.peg.1225

37. glycerol-3-phosphate acyltransferase (C16:1), EC 2.3.1.15
   Glycerol 3-phosphate + cis-hexadec-9-enoyl-[acyl-carrier protein] (n-C16:1) -> 1-hexadec-9-enoyl-sn-glycerol 3-phosphate + acyl carrier protein  (cytoplasm)
   Genes: 272621.20.peg.1084 and 272621.20.peg.1258

38. 1-hexadec-7-enoyl-sn-glycerol 3-phosphate O-acyltransferase (n-C16:1), EC 2.3.1.51
   1-hexadec-9-enoyl-sn-glycerol 3-phosphate + cis-hexadec-9-enoyl-[acyl-carrier protein] (n-C16:1) -> acyl carrier protein + 1,2-dihexadec-9-enoyl-sn-glycerol 3-phosphate  (cytoplasm)
   Genes: 272621.20.peg.1225

39. CDP-diacylglycerol synthetase (n-C16:1), EC 2.7.7.41
   CTP + H+ + 1,2-dihexadec-9-enoyl-sn-glycerol 3-phosphate -> CDP-1,2-dihexadec-9-enoylglycerol + Diphosphate  (cytoplasm)
   Genes: 272621.20.peg.1218

40. Phosphatidylglycerol synthase (n-C16:1), EC 2.7.8.5
   CDP-1,2-dihexadec-9-enoylglycerol + Glycerol 3-phosphate -> CMP + H+ + Phosphatidylglycerophosphate (dihexadec-9-enoyl, n-C16:1)  (cytoplasm)
   Genes: 272621.20.peg.645

41. glycerol-3-phosphate acyltransferase (C18:0), EC 2.3.1.15
   Glycerol 3-phosphate + Octadecanoyl-ACP (n-C18:0ACP) -> 1-octadecanoyl-sn-glycerol 3-phosphate + acyl carrier protein  (cytoplasm)
   Genes: 272621.20.peg.1084 and 272621.20.peg.1258

42. stearoyl-1-acylglycerol-3-phosphate O-acyltransferase, EC 2.3.1.51
   1-octadecanoyl-sn-glycerol 3-phosphate + Stearoyl-CoA (n-C18:0CoA) -> CoA + 1,2-dioctadecanoyl-sn-glycerol 3-phosphate  (cytoplasm)
   Genes: 272621.20.peg.1225

43. CDP-diacylglycerol synthetase (n-C18:0), EC 2.7.7.41
   CTP + H+ + 1,2-dioctadecanoyl-sn-glycerol 3-phosphate -> CDP-1,2-dioctadecanoylglycerol + Diphosphate  (cytoplasm)
   Genes: 272621.20.peg.1218

44. Phosphatidylglycerol synthase (n-C18:0), EC 2.7.8.5
   CDP-1,2-dioctadecanoylglycerol + Glycerol 3-phosphate -> CMP + H+ + Phosphatidylglycerophosphate (dioctadecanoyl, n-C18:0)  (cytoplasm)
   Genes: 272621.20.peg.645

45. phosphatidylglycerol phosphate phosphatase (n-C18:0), EC 3.1.3.27
   H2O + Phosphatidylglycerophosphate (dioctadecanoyl, n-C18:0) -> Phosphatidylglycerol (dioctadecanoyl, n-C18:0) + phosphate  (cytoplasm)

46. Phosphatidylserine syntase (n-C18:0), EC 2.7.8.8
   CDP-1,2-dioctadecanoylglycerol + L-serine -> CMP + H+ + phosphatidylserine (dioctadecanoyl, n-C18:0)  (cytoplasm)

47. Phosphatidylserine decarboxylase (n-C18:0), EC 4.1.1.65
   H+ + phosphatidylserine (dioctadecanoyl, n-C18:0) -> CO2 + phosphatidylethanolamine (dioctadecanoyl, n-C18:0)  (cytoplasm)

48. Phosphatidate phosphatase (n-C18:0), EC 3.1.3.4
   H2O + 1,2-dioctadecanoyl-sn-glycerol 3-phosphate -> 1,2-Diacyl-sn-glycerol (dioctadecanoyl, n-C18:0) + phosphate  (cytoplasm)

49. 1-octadecanoyl-sn-glycerol 3-phosphate O-acyltransferase (n-C18:0), EC 2.3.1.51
   1-octadecanoyl-sn-glycerol 3-phosphate + Octadecanoyl-ACP (n-C18:0ACP) -> acyl carrier protein + 1,2-dioctadecanoyl-sn-glycerol 3-phosphate  (cytoplasm)
   Genes: 272621.20.peg.1225

50. glycerol-3-phosphate acyltransferase (C18:1), EC 2.3.1.15
   Glycerol 3-phosphate + cis-octadec-11-enoyl-[acyl-carrier protein] (n-C18:1) -> 1-octadec-11-enoyl-sn-glycerol 3-phosphate + acyl carrier protein  (cytoplasm)
   Genes: 272621.20.peg.1084 and 272621.20.peg.1258

51. 1-octadec-7-enoyl-sn-glycerol 3-phosphate O-acyltransferase (n-C18:1), EC 2.3.1.51
   1-octadec-11-enoyl-sn-glycerol 3-phosphate + cis-octadec-11-enoyl-[acyl-carrier protein] (n-C18:1) -> acyl carrier protein + 1,2-dioctadec-11-enoyl-sn-glycerol 3-phosphate  (cytoplasm)
   Genes: 272621.20.peg.1225

52. CDP-diacylglycerol synthetase (n-C18:1), EC 2.7.7.41
   CTP + H+ + 1,2-dioctadec-11-enoyl-sn-glycerol 3-phosphate -> CDP-1,2-dioctadec-11-enoylglycerol + Diphosphate  (cytoplasm)
   Genes: 272621.20.peg.1218

53. Phosphatidylglycerol synthase (n-C18:1), EC 2.7.8.5
   CDP-1,2-dioctadec-11-enoylglycerol + Glycerol 3-phosphate -> CMP + H+ + Phosphatidylglycerophosphate (dioctadec-11-enoyl, n-C18:1)  (cytoplasm)
   Genes: 272621.20.peg.645

54. anteisopentadecanoyl-glycerol-3-phosphate O-acyltransferase, EC 2.3.1.15
   fa4coa,Anteiso-C15:0 CoA Anteisopentadecanoyl-CoA + Glycerol 3-phosphate + H+ -> 1-anteisopentadecanoyl-sn-glycerol 3-phosphate (12-methyl-tetradecanoyl, anteiso-C15) + CoA  (cytoplasm)
   Genes: 272621.20.peg.1084 and 272621.20.peg.1258

55. anteisopentadecanoyl-1-acylglycerol-3-phosphate O-acyltransferase, EC 2.3.1.51
   1-anteisopentadecanoyl-sn-glycerol 3-phosphate (12-methyl-tetradecanoyl, anteiso-C15) + fa4coa,Anteiso-C15:0 CoA Anteisopentadecanoyl-CoA -> CoA + H+ + 1,2-dianteisopentadecanoyl-sn-glycerol 3-phosphate (12-methyl-tetradecanoyl, anteiso-C15)  (cytoplasm)
   Genes: 272621.20.peg.1225

56. anteisopentadecanoyl-phosphatidate cytidylyltransferase, EC 2.7.7.41
   CTP + H+ + 1,2-dianteisopentadecanoyl-sn-glycerol 3-phosphate (12-methyl-tetradecanoyl, anteiso-C15) -> CDP-1,2-dianteisopentadecanoylglycerol (12-methyl-tetradecanoyl, anteiso-C15) + Diphosphate  (cytoplasm)
   Genes: 272621.20.peg.1218

57. anteisopentadecanoyl-CDPdiacylglycerolsn-glycerol-3-phosphate 3-phosphatidyltransferase, EC 2.7.8.5
   CDP-1,2-dianteisopentadecanoylglycerol (12-methyl-tetradecanoyl, anteiso-C15) + Glycerol 3-phosphate -> CMP + H+ + Phosphatidylglycerophosphate (12-methyl-tetradecanoyl, anteiso-C15)  (cytoplasm)
   Genes: 272621.20.peg.645

58. anteisoheptadecanoyl-glycerol-3-phosphate O-acyltransferase, EC 2.3.1.15
   fa12coa,Anteiso-C17:0 CoA Anteisoheptadecanoyl-CoA + Glycerol 3-phosphate -> 1-anteisoheptadecanoyl-sn-glycerol 3-phosphate (14-methyl-hexadecanoyl, anteiso-C17) + CoA  (cytoplasm)
   Genes: 272621.20.peg.1084 and 272621.20.peg.1258

59. anteisoheptadecanoyl-1-acylglycerol-3-phosphate O-acyltransferase, EC 2.3.1.51
   1-anteisoheptadecanoyl-sn-glycerol 3-phosphate (14-methyl-hexadecanoyl, anteiso-C17) + fa12coa,Anteiso-C17:0 CoA Anteisoheptadecanoyl-CoA -> CoA + 1,2-dianteisoheptadecanoyl-sn-glycerol 3-phosphate (14-methyl-hexadecanoyl, anteiso-C17)  (cytoplasm)
   Genes: 272621.20.peg.1225

60. anteisoheptadecanoyl-phosphatidate cytidylyltransferase, EC 2.7.7.41
   CTP + H+ + 1,2-dianteisoheptadecanoyl-sn-glycerol 3-phosphate (14-methyl-hexadecanoyl, anteiso-C17) -> CDP-1,2-dianteisoheptadecanoylglycerol (14-methyl-hexadecanoyl, anteiso-C17) + Diphosphate  (cytoplasm)
   Genes: 272621.20.peg.1218

61. anteisoheptadecanoyl-CDPdiacylglycerolsn-glycerol-3-phosphate 3-phosphatidyltransferase, EC 2.7.8.5
   CDP-1,2-dianteisoheptadecanoylglycerol (14-methyl-hexadecanoyl, anteiso-C17) + Glycerol 3-phosphate -> CMP + H+ + Phosphatidylglycerophosphate (14-methyl-hexadecanoyl, anteiso-C17)  (cytoplasm)
   Genes: 272621.20.peg.645

62. anteisoheptadecanoyl-Phosphatidylglycerophosphate phosphohydrolase, EC 3.1.3.27
   H2O + Phosphatidylglycerophosphate (14-methyl-hexadecanoyl, anteiso-C17) -> Phosphatidylglycerol (14-methyl-hexadecanoyl, anteiso-C17) + phosphate  (cytoplasm)

63. anteisoheptadecanoyl-CDPdiacylglycerol-serine O-phosphatidyltransferase, EC 2.7.8.8
   CDP-1,2-dianteisoheptadecanoylglycerol (14-methyl-hexadecanoyl, anteiso-C17) + L-serine -> CMP + H+ + Phosphatidylserine (14-methyl-hexadecanoyl, anteiso-C17)  (cytoplasm)

64. anteisoheptadecanoyl-phosphatidylserine decarboxylase, EC 4.1.1.65
   H+ + Phosphatidylserine (14-methyl-hexadecanoyl, anteiso-C17) -> CO2 + Phosphatidylethanolamine (14-methyl-hexadecanoyl, anteiso-C17)  (cytoplasm)

65. anteisoheptadecanoyl-phosphatidic acid phosphatase, EC 3.1.3.4
   H2O + 1,2-dianteisoheptadecanoyl-sn-glycerol 3-phosphate (14-methyl-hexadecanoyl, anteiso-C17) -> 1,2-Dianteisoheptadecanoyl-sn-glycerol + phosphate  (cytoplasm)

66. anteisoheptadecanoyl-UDP-glucosyltransferase (monoglucosyl)
   1,2-Dianteisoheptadecanoyl-sn-glycerol + UDPglucose <-> H+ + Monoglucosyl-1,2 dianteisoheptadecanoylglycerol + UDP  (cytoplasm)

67. anteisoheptadecanoyl-UDP-glucosyltransferase (diglucosyl)
   Monoglucosyl-1,2 dianteisoheptadecanoylglycerol + UDPglucose <-> Diglucosyl-1,2 dianteisoheptadecanoylglycerol + H+ + UDP  (cytoplasm)

68. isotetradecanoyl-glycerol-3-phosphate O-acyltransferase, EC 2.3.1.15
   Glycerol 3-phosphate + H+ + fa1coa,Iso-C14:0 CoA Isotetradecanoyl-CoA -> 1-isotetradecanoyl-sn-glycerol 3-phosphate (12-methyl-tridecanoyl, iso-C14) + CoA  (cytoplasm)
   Genes: 272621.20.peg.1084 and 272621.20.peg.1258

69. isotetradecanoyl-1-acylglycerol-3-phosphate O-acyltransferase, EC 2.3.1.51
   1-isotetradecanoyl-sn-glycerol 3-phosphate (12-methyl-tridecanoyl, iso-C14) + fa1coa,Iso-C14:0 CoA Isotetradecanoyl-CoA -> CoA + H+ + 1,2-diisotetradecanoyl-sn-glycerol 3-phosphate (12-methyl-tridecanoyl, iso-C14)  (cytoplasm)
   Genes: 272621.20.peg.1225

70. isotetradecanoyl-phosphatidate cytidylyltransferase, EC 2.7.7.41
   CTP + H+ + 1,2-diisotetradecanoyl-sn-glycerol 3-phosphate (12-methyl-tridecanoyl, iso-C14) -> CDP-1,2-diisotetradecanoylglycerol (12-methyl-tridecanoyl, iso-C14) + Diphosphate  (cytoplasm)
   Genes: 272621.20.peg.1218

71. isotetradecanoyl-CDPdiacylglycerolsn-glycerol-3-phosphate 3-phosphatidyltransferase, EC 2.7.8.5
   CDP-1,2-diisotetradecanoylglycerol (12-methyl-tridecanoyl, iso-C14) + Glycerol 3-phosphate -> CMP + H+ + Phosphatidylglycerophosphate (12-methyltridecanoyl, iso-C14)  (cytoplasm)
   Genes: 272621.20.peg.645

72. isopentadecanoyl-glycerol-3-phosphate O-acyltransferase, EC 2.3.1.15
   Glycerol 3-phosphate + H+ + fa3coa,Iso-C15:0 CoA Isopentadecanoyl-CoA -> 1-isopentadecanoyl-sn-glycerol 3-phosphate (13-methyl-tetradecanoyl, iso-C15) + CoA  (cytoplasm)
   Genes: 272621.20.peg.1084 and 272621.20.peg.1258

73. isopentadecanoyl-1-acylglycerol-3-phosphate O-acyltransferase, EC 2.3.1.51
   1-isopentadecanoyl-sn-glycerol 3-phosphate (13-methyl-tetradecanoyl, iso-C15) + fa3coa,Iso-C15:0 CoA Isopentadecanoyl-CoA -> CoA + H+ + 1,2-diisopentadecanoyl-sn-glycerol 3-phosphate (13-methyl-tetradecanoyl, iso-C15)  (cytoplasm)
   Genes: 272621.20.peg.1225

74. isopentadecanoyl-phosphatidate cytidylyltransferase, EC 2.7.7.41
   CTP + H+ + 1,2-diisopentadecanoyl-sn-glycerol 3-phosphate (13-methyl-tetradecanoyl, iso-C15) -> CDP-1,2-diisopentadecanoylglycerol (13-methyl-tetradecanoyl, iso-C15) + Diphosphate  (cytoplasm)
   Genes: 272621.20.peg.1218

75. isopentadecanoyl-CDPdiacylglycerolsn-glycerol-3-phosphate 3-phosphatidyltransferase, EC 2.7.8.5
   CDP-1,2-diisopentadecanoylglycerol (13-methyl-tetradecanoyl, iso-C15) + Glycerol 3-phosphate -> CMP + H+ + Phosphatidylglycerophosphate (13-methyltetradecanoyl, iso-C15)  (cytoplasm)
   Genes: 272621.20.peg.645

76. isohexadecanoyl-glycerol-3-phosphate O-acyltransferase, EC 2.3.1.15
   Glycerol 3-phosphate + H+ + fa6coa,Iso-C16:0 CoA Isohexadecanoyl-CoA -> 1-isohexadecanoyl-sn-glycerol 3-phosphate (14-methyl-pentadecanoyl, iso-C16) + CoA  (cytoplasm)
   Genes: 272621.20.peg.1084 and 272621.20.peg.1258

77. isohexadecanoyl-1-acylglycerol-3-phosphate O-acyltransferase, EC 2.3.1.51
   1-isohexadecanoyl-sn-glycerol 3-phosphate (14-methyl-pentadecanoyl, iso-C16) + fa6coa,Iso-C16:0 CoA Isohexadecanoyl-CoA -> CoA + H+ + 1,2-diisohexadecanoyl-sn-glycerol 3-phosphate (14-methyl-pentadecanoyl, iso-C16)  (cytoplasm)
   Genes: 272621.20.peg.1225

78. isohexadecanoyl-phosphatidate cytidylyltransferase, EC 2.7.7.41
   CTP + H+ + 1,2-diisohexadecanoyl-sn-glycerol 3-phosphate (14-methyl-pentadecanoyl, iso-C16) -> CDP-1,2-diisohexadecanoylglycerol (14-methyl-pentadecanoyl, iso-C16) + Diphosphate  (cytoplasm)
   Genes: 272621.20.peg.1218

79. isohexadecanoyl-CDPdiacylglycerolsn-glycerol-3-phosphate 3-phosphatidyltransferase, EC 2.7.8.5
   CDP-1,2-diisohexadecanoylglycerol (14-methyl-pentadecanoyl, iso-C16) + Glycerol 3-phosphate -> CMP + H+ + Phosphatidylglycerophosphate (14-methylpentadecanoyl, iso-C16)  (cytoplasm)
   Genes: 272621.20.peg.645

80. isoheptadecanoyl-glycerol-3-phosphate O-acyltransferase, EC 2.3.1.15
   Glycerol 3-phosphate + fa11coa, Iso-C17:0 CoA Isoheptadecanoyl-CoA -> 1-isoheptadecanoyl-sn-glycerol 3-phosphate (15-methyl-hexadecanoyl, iso-C17) + CoA  (cytoplasm)
   Genes: 272621.20.peg.1084 and 272621.20.peg.1258

81. glycerol-3-phosphate cytidylyltransferase, EC 2.7.7.39
   CTP + Glycerol 3-phosphate + H+ -> CDPglycerol + Diphosphate  (cytoplasm)
   Genes: 272621.20.peg.502

82. Glycerol-3-Phosphate Dehydrogenase (NAD), EC 1.1.1.94
   Glycerol 3-phosphate + NAD+ <-> Dihydroxyacetone phosphate + H+ + NADH  (cytoplasm)
   Genes: 272621.20.peg.658

83. glycerol-3-phosphate dehydrogenase (NADP), EC 1.1.1.94
   Glycerol 3-phosphate + NADP+ -> Dihydroxyacetone phosphate + H+ + NADPH  (cytoplasm)
   Genes: 272621.20.peg.658

84. isoheptadecanoyl-CDPdiacylglycerol-serine O-phosphatidyltransferase, EC 2.7.8.8
   CDP-1,2-diisoheptadecanoylglycerol (15-methyl-hexadecanoyl, iso-C17) + L-serine -> CMP + H+ + Phosphatidylserine (15-methyl-hexadecanoyl, iso-C17)  (cytoplasm)

85. isoheptadecanoyl-phosphatidylserine decarboxylase, EC 4.1.1.65
   H+ + Phosphatidylserine (15-methyl-hexadecanoyl, iso-C17) -> CO2 + Phosphatidylethanolamine (15-methyl-hexadecanoyl, iso-C17)  (cytoplasm)

86. isoheptadecanoyl-phosphatidic acid phosphatase, EC 3.1.3.4
   H2O + 1,2-diisoheptadecanoyl-sn-glycerol 3-phosphate (15-methyl-hexadecanoyl, iso-C17) -> 1,2-Diisoheptadecanoyl-sn-glycerol + phosphate  (cytoplasm)

87. apolipoprotein N acyl transferase, EC 2.3.1.-
   Acetyl-CoA + H2O + 2,3,4,5-Tetrahydrodipicolinate <-> N Acetyl L 2 amino 6 oxopimelate + CoA  (cytoplasm)
   Genes: 272621.20.peg.826

88. Glycerophosphodiester Phosphodiesterase (Glycerophosphocholine), EC 3.1.4.2, 3.1.4.46
   sn-Glycero-3-phosphocholine + H2O -> Choline + Glycerol 3-phosphate + H+  (cytoplasm)
   Genes: 272621.20.peg.486 or 272621.20.peg.421 or 272621.20.peg.485 or 272621.20.peg.97

89. Glycerophosphodiester phosphodiesterase (Glycerophosphoethanolamine), EC 3.1.4.46
   sn-Glycero-3-phosphoethanolamine + H2O -> Ethanolamine + Glycerol 3-phosphate + H+  (cytoplasm)
   Genes: 272621.20.peg.486 or 272621.20.peg.421 or 272621.20.peg.485 or 272621.20.peg.97

90. Glycerophosphodiester phosphodiesterase (Glycerophosphoglycerol), EC 3.1.4.46
   Glycerophosphoglycerol + H2O -> Glycerol 3-phosphate + Glycerol + H+  (cytoplasm)
   Genes: 272621.20.peg.486 or 272621.20.peg.421 or 272621.20.peg.485 or 272621.20.peg.97

Genes: 272621.20.peg.1225, 272621.20.peg.826, 272621.20.peg.1190, 272621.20.peg.116, 272621.20.peg.1218, 272621.20.peg.1084, 272621.20.peg.1258, 272621.20.peg.502, 272621.20.peg.658, 272621.20.peg.1811, 272621.20.peg.486, 272621.20.peg.421, 272621.20.peg.485, 272621.20.peg.97, 272621.20.peg.645

Subsystem: Glycerophospholipid metabolism